One subsystem of LS483372 (sDiegoMart/coralme), a genome-scale metabolic model of an organism or community that the file does not name: 3 reactions and 5 genes.
The model file names no subsystems; reactions are grouped by the subsystem or pathway that their identifiers have in BiGG, VMH, KEGG or MetaCyc, so a group may be only a fragment of its pathway.

1. ISC 2Fe 2S Synthesis, EC 2.8.1.7
   2 Fe2+ + IscU scaffold protein + 2 IscS with bound sulfur + 2 Ferredoxin oxided form 2Fe 2S => 4 H+ + IscU with bound [2Fe-2S] cluster + 2 IscS sulfur acceptor protein + 2 Ferredoxin oxided form 2Fe 2S  (cytosol)
   Genes: G_PA14_14800 [NCTC10038_05036] and G_PA14_14750 [NCTC10038_05039] and (G_PA14_14730 [NCTC10038_05041] or G_PA14_37830 [NCTC10038_02158]) and G_PA14_14740 [NCTC10038_05040]

2. ISC 2Fe 2S Synthesis II, EC 2.8.1.7
   2 Fe2+ + IscU with bound [2Fe-2S] cluster + 2 IscS with bound sulfur + 2 Ferredoxin oxided form 2Fe 2S => 4 H+ + 2 IscS sulfur acceptor protein + IscU with two bound [2Fe-2S] clusters + 2 Ferredoxin oxided form 2Fe 2S  (cytosol)
   Genes: G_PA14_14800 [NCTC10038_05036] and G_PA14_14750 [NCTC10038_05039] and (G_PA14_14730 [NCTC10038_05041] or G_PA14_37830 [NCTC10038_02158]) and G_PA14_14740 [NCTC10038_05040]

3. ISC 4Fe 4S Reduction
   4 H+ + IscU with two bound [2Fe-2S] clusters + 2 Ferredoxin oxided form 2Fe 2S => IscU with bound [4Fe-4S] cluster + 2 Ferredoxin oxided form 2Fe 2S  (cytosol)
   Genes: G_PA14_14800 [NCTC10038_05036] and G_PA14_14740 [NCTC10038_05040]

Genes: G_PA14_14800, G_PA14_14750, G_PA14_14730, G_PA14_37830, G_PA14_14740

Subsystem: Cofactor and Prosthetic Group Biosynthesis, FeS clusters metabolism